Burkholderia_cepacia_R1808_SEED_model (yw595/SEED): Sucrose utilization
Organism: Burkholderia cepacia
3 reactions and 2 genes.

1. Raffinose fructohydrolase (rxn01737), EC 3.2.1.26
   H2O + Melitose <=> D-Fructose + Melibiose  (cytosol)
   Genes: peg.6297

2. ATP:D-fructose 6-phosphotransferase (rxn00547), EC 2.7.1.1
   ATP + D-Fructose <=> ADP + D-fructose-6-phosphate  (cytosol)
   Genes: peg.6503

3. Sucrose 6-phosphate fructohydrolase (rxn02760), EC 3.2.1.26
   H2O + 6-Phosphosucrose <=> D-glucose-6-phosphate + D-Fructose  (cytosol)
   Genes: peg.6297